BiGGr 562_47724: Pentose phosphate pathway
Organism: Escherichia coli (genome 562.47724)
12 reactions and 14 genes.
The model file names no subsystems; reactions are grouped by the subsystem or pathway that their identifiers have in BiGG, VMH, KEGG or MetaCyc, so a group may be only a fragment of its pathway.

reaction | equation | compartment | EC | gene rule | PMID
G6PDH2r: glucose 6-phosphate dehydrogenase | D-glucopyranose 6-phosphate(2-) + NADP(3-) <=> 6-O-phosphonato-D-glucono-1,5-lactone(2-) + hydron + NADPH(4-) | cytosol | 1.1.1.363, 1.1.1.49 | AGOBELDC_00948 | -
PGL: 6-phosphogluconolactonase | 6-O-phosphonato-D-glucono-1,5-lactone(2-) + water => 6-phosphonatooxy-D-gluconate + hydron | cytosol | 3.1.1.31 | AGOBELDC_04513 | -
EDD: 6-phosphogluconate dehydratase | 6-phosphonatooxy-D-gluconate => 2-dehydro-3-deoxy-6-phosphonato-D-gluconate(3-) + water | cytosol | 4.2.1.12 | AGOBELDC_00947 | -
EDA: 2-dehydro-3-deoxy-phosphogluconate aldolase | 2-dehydro-3-deoxy-6-phosphonato-D-gluconate(3-) => glyceraldehyde 3-phosphate(2-) + pyruvate | cytosol | 4.1.2.14, 4.1.2.55 | AGOBELDC_00946 | -
TALA: transaldolase | glyceraldehyde 3-phosphate(2-) + sedoheptulose 7-phosphate(2-) <=> D-erythrose 4-phosphate(2-) + beta-D-fructofuranose 6-phosphate(2-) | cytosol | 2.2.1.2 | AGOBELDC_03766 or AGOBELDC_01686 | -
FBA3: Sedoheptulose 1,7-bisphosphate D-glyceraldehyde-3-phosphate-lyase | sedoheptulose 1,7-bisphosphate(4-) <=> glycerone phosphate(2-) + D-erythrose 4-phosphate(2-) | cytosol | 4.1.2, 4.1.2.13 | AGOBELDC_02116 | -
TKT2: transketolase | D-erythrose 4-phosphate(2-) + D-xylulose 5-phosphate(2-) <=> beta-D-fructofuranose 6-phosphate(2-) + glyceraldehyde 3-phosphate(2-) | cytosol | 2.2.1.1 | AGOBELDC_02131 or AGOBELDC_01687 | -
TKT1: transketolase | D-ribofuranose 5-phosphate(2-) + D-xylulose 5-phosphate(2-) <=> glyceraldehyde 3-phosphate(2-) + sedoheptulose 7-phosphate(2-) | cytosol | 2.2.1.1 | AGOBELDC_02131 or AGOBELDC_01687 | -
PFK_3: phosphofructokinase (s7p) | ATP(4-) + sedoheptulose 7-phosphate(2-) => ADP(3-) + hydron + sedoheptulose 1,7-bisphosphate(4-) | cytosol | 2.7.1, 2.7.1.11 | AGOBELDC_03171 | -
GND: phosphogluconate dehydrogenase | 6-phosphonatooxy-D-gluconate + NADP(3-) => carbon dioxide + NADPH(4-) + D-ribulose 5-phosphate(2-) | cytosol | 1.1.1.351, 1.1.1.44 | AGOBELDC_01288 | -
RPE: ribulose 5-phosphate 3-epimerase | D-ribulose 5-phosphate(2-) <=> D-xylulose 5-phosphate(2-) | cytosol | 5.1.3.1 | AGOBELDC_02605 | -
RPI: ribose-5-phosphate isomerase | D-ribofuranose 5-phosphate(2-) <=> D-ribulose 5-phosphate(2-) | cytosol | 5.3.1.6 | AGOBELDC_02106 or AGOBELDC_03378 | -